acrylonitrile degradation I in Limosilactobacillus reuteri
Subsystem of I49 (AGStecher/OMM12-Resource), a genome-scale metabolic model of Limosilactobacillus reuteri. It holds 8 reactions and 1 gene.

- H2O + Acetamide → NH3 + Acetate in the cytosol. Acetamide amidohydrolase (EC 3.5.1.4), encoded by QQR14291_1.
- H2O + H+ + 2-Phenylacetamide → NH3 + PACT in the cytosol. 2-phenylacetamide amidohydrolase (EC 3.5.1.4), encoded by QQR14291_1.
- H2O + Indole-3-acetamide → NH3 + Indoleacetate in the cytosol. Indole-3-acetamide amidohydrolase (EC 3.5.1.4), encoded by QQR14291_1.
- H2O + 4-Guanidinobutanamide → NH3 + 4-Guanidinobutanoate in the cytosol. 4-Guanidinobutanamide amidohydrolase (EC 3.5.1.4), encoded by QQR14291_1.
- H2O + Acrylamide → NH3 + Acrylate in the cytosol. AMID5 (EC 3.5.1.4), encoded by QQR14291_1.
- H2O + Benzamide → NH3 + Benzoate in the cytosol. Acylamide aminohydrolase (EC 3.5.1.4), encoded by QQR14291_1.
- H2O + Monocarboxylic acid amide → NH3 + Carboxylic acid in the cytosol. Monocarboxylic acid amide amidohydrolase (EC 3.5.1.4), encoded by QQR14291_1.
- H2O + Nicotinamide → NH3 + Niacin in the cytosol. Nicotinamidase (EC 3.5.1.4), encoded by QQR14291_1.